CLasYCPsy_M14 (cristalzucsd/Liberibacter): Glycine, Serine and threonine metabolism
Organism: an organism or community that the file does not name
14 reactions and 20 genes.

1. Choline sulfate ABC transporter (CHOLSabc)
   ATP + H2O + Choline sulfate → H+ + ADP + Phosphate + Choline sulfate  (unknownCompartment1)
   Genes: VBICanLib130745_0245 or (VBICanLib130745_0244 and VBICanLib130745_0243) or VBICanLib130745_0541 or VBICanLib130745_0653 or VBICanLib130745_0691

2. DABAAT, EC 2.6.1.76
   H+ + 2-Oxoglutarate + L-2,4-Diaminobutanoate ⇌ L-Glutamate + L-Aspartate 4-semialdehyde  (unknownCompartment1)
   Genes: VBICanLib130745_0345

3. Glycerate kinase (GLYCK), EC 2.7.1.31
   ATP + (R)-Glycerate → H+ + ADP + 3-Phospho-D-glycerate  (unknownCompartment1)
   Genes: VBICanLib130745_0850

4. Homoserine kinase (HSK), EC 2.7.1.39
   ATP + L-Homoserine → H+ + ADP + O-Phospho-L-homoserine  (unknownCompartment1)
   Genes: VBICanLib130745_0446

5. Threonine synthase (THRS), EC 4.2.3.1
   H2O + O-Phospho-L-homoserine → Phosphate + L-Threonine  (unknownCompartment1)
   Genes: VBICanLib130745_0382

6. Threonine aldolase (THRA), EC 4.1.2.48, 4.1.2.5
   L-Threonine ⇌ Acetaldehyde + Glycine  (unknownCompartment1)
   Genes: VBICanLib130745_0853

7. Glycine hydroxymethyltransferase, reversible (GHMT2r), EC 2.1.2.1
   5,6,7,8-Tetrahydrofolate + L-Serine ⇌ H2O + Glycine + 5,10-Methylenetetrahydrofolate  (unknownCompartment1)
   Genes: VBICanLib130745_0253

8. Glycine Cleavage System (GLYCL), EC 1.4.4.2, 1.8.1.4, 2.1.2.10
   NAD+ + 5,6,7,8-Tetrahydrofolate + Glycine → CO2 + NADH + Ammonium + 5,10-Methylenetetrahydrofolate  (unknownCompartment1)
   Genes: VBICanLib130745_0569 or VBICanLib130745_1002 or VBICanLib130745_1004 or VBICanLib130745_0569 or VBICanLib130745_1002 or VBICanLib130745_1004

9. Glycyl-tRNA synthetase (GLYTRS), EC 6.1.1.14
   ATP + Glycine + TRNA(Gly) → AMP + Diphosphate + Glycyl-tRNA(Gly)  (unknownCompartment1)
   Genes: VBICanLib130745_1045 and VBICanLib130745_0488

10. L-threonine deaminase (THRD_L), EC 4.3.1.19
   L-Threonine → 2-Oxobutanoate + Ammonium  (unknownCompartment1)

11. Threonyl-tRNA synthetase (THRTRS), EC 6.1.1.3
   ATP + L-Threonine + TRNA(Thr) → AMP + Diphosphate + L-Threonyl-tRNA(Thr)  (unknownCompartment1)
   Genes: VBICanLib130745_0953

12. Phosphoserine phosphatase (L-serine) (PSP_L), EC 3.1.3.3
   H2O + O-Phospho-L-serine → Phosphate + L-Serine  (unknownCompartment1)
   Genes: VBICanLib130745_0900

13. L-serine deaminase (SERD_L), EC 4.3.1.15, 4.3.1.17, 4.3.1.19
   L-Serine ⇌ Pyruvate + Ammonium  (unknownCompartment1)

14. Seryl-tRNA synthetase (SERTRS), EC 6.1.1.11
   ATP + L-Serine + TRNA(Ser) → AMP + Diphosphate + L-Seryl-tRNA(Ser)  (unknownCompartment1)
   Genes: VBICanLib130745_0564

Genes: VBICanLib130745_0245, VBICanLib130745_0244, VBICanLib130745_0243, VBICanLib130745_0541, VBICanLib130745_0653, VBICanLib130745_0691, VBICanLib130745_0345, VBICanLib130745_0253, VBICanLib130745_0850, VBICanLib130745_0569, VBICanLib130745_1002, VBICanLib130745_1004, VBICanLib130745_1045, VBICanLib130745_0488, VBICanLib130745_0446, VBICanLib130745_0900, VBICanLib130745_0564, VBICanLib130745_0853, VBICanLib130745_0382, VBICanLib130745_0953